One subsystem of PV4_base (Unsaif/metabolic_modelling_advancements), a genome-scale metabolic model of an organism or community that the file does not name: 4 reactions and 2 genes.
The model file names no subsystems; reactions are grouped by the subsystem or pathway that their identifiers have in BiGG, VMH, KEGG or MetaCyc, so a group may be only a fragment of its pathway.

- ATP + Deamino-NAD+ + L-Glutamine + H2O -> AMP + L-Glutamate + H+ + NAD+ + Diphosphate in the cytosol. Nicotinate-mononucleotide adenylyltransferase (EC 6.3.5.1), encoded by WP_086023616.1.
- H2O + NMN -> Phosphate + N Ribosylnicotinamide C11H15N2O5 in the cytosol. Nicotinamide ribonucleotide phosphohydrolase (EC 3.1.3.5), encoded by WP_011865456.1.
- H+ + Nicotinate + Alpha-D-Ribose 1-phosphate -> Phosphate + Nicotinate D-ribonucleoside in the cytosol. Nucleotide phosphatase (EC 2.4.2.1), no gene assigned.
- ATP + Nicotinate D-ribonucleoside -> ADP + H+ + Nicotinate D-ribonucleotide in the cytosol. Nicotinate D-ribonucleotide synthase (ATP) (EC 2.7.1.173), encoded by WP_011865456.1.

Subsystem: NAD Metabolism